A KEGG organism pathway
Organism: Mycoplasma capricolum subsp. capricolum ATCC 27343 (Prokaryotes > Bacteria > Mycoplasmatota > Mycoplasma)
The steps and any description are KEGG's general ones. This genome's genes are matched to them by orthology.

Reactions
Adenylyl-[sulfur-carrier protein] => Thiocarboxy-[sulfur-carrier protein]. [Enzyme]-S-sulfanylcysteine + Adenylyl-[sulfur-carrier protein] + Reduced acceptor <=> AMP + Thiocarboxy-[sulfur-carrier protein] + [Enzyme]-cysteine + Acceptor (R07461, EC 2.8.1.4). Catalysed by tRNA uracil 4-sulfurtransferase: thiI (MCAP_0239).
Thiamin monophosphate => Thiamine. Thiamin monophosphate + H2O <=> Thiamine + Orthophosphate (R02135, EC 3.1.3.100). Catalysed by ribosome biogenesis GTPase / thiamine phosphate phosphatase: rsgA (MCAP_0261).
Thiamine => Thiamin diphosphate. ATP + Thiamine <=> AMP + Thiamin diphosphate (R00619, EC 2.7.6.2). Catalysed by thiamine pyrophosphokinase: MCAP_0259.
Thiamin diphosphate => Thiamin monophosphate. Thiamin diphosphate + H2O <=> Thiamin monophosphate + Orthophosphate (R00615, EC 3.6.1.-). Catalysed by ribosome biogenesis GTPase / thiamine phosphate phosphatase: rsgA.
Thiamin diphosphate => Thiamin triphosphate. Thiamin diphosphate + ADP <=> Thiamin triphosphate + AMP (R11319, EC 2.7.4.3). Catalysed by adenylate kinase: adk (MCAP_0676).

Name of this pathway: Thiamine metabolism - Mycoplasma capricolum subsp. capricolum ATCC 27343
KEGG pathway mcp00730
Class: Metabolism > Metabolism of cofactors and vitamins
